Path2Models BMID000000140825: Glycosaminoglycan degradation
Organism: Selenomonas sputigena (strain ATCC 35185 / DSM 20758 / VPI D19B-28)
2 reactions and 1 gene.
The model assigns no subsystems; reactions are grouped by the KEGG pathway of their KEGG reaction, so a group may be only a fragment of its pathway. Arrows are two-way because the pipeline did not curate directions.

- H2O + MNXM9283 <-> N-Acetylgalactosamine + MNXM9321 in the intracellular. MNXR17586_i (EC 3.2.1.35), encoded by Selsp_1425.
- H2O + MNXM7898 <-> MNXM9321 + N-Acetylgalactosamine 4-sulfate in the intracellular. MNXR60523_i (EC 3.2.1.35), encoded by Selsp_1425.